One subsystem of iNF517 (Lactobacillus_reuteri_MM41A_GEM), a genome-scale metabolic model of Lactococcus cremoris subsp. cremoris MG1363: 33 reactions and 10 genes.
The model file names no subsystems; reactions are grouped by the subsystem or pathway that their identifiers have in BiGG, VMH, KEGG or MetaCyc, so a group may be only a fragment of its pathway.

- 2 methylbutyraldehyde [cytosol] <=> 2 methylbutyraldehyde [extracellular space]. 2 Methylbutanal transport  extracellular, no gene assigned.
- Acetaldehyde [extracellular space] <=> Acetaldehyde [cytosol]. Acetaldehyde reversible transport, no gene assigned.
- N-Acetyl-D-mannosamine [extracellular space] + Phosphoenolpyruvate [cytosol] => N-Acetyl-D-mannosamine 6-phosphate [cytosol] + Pyruvate [cytosol]. N-acetyl-D-mannosamine transport via PTS, no gene assigned.
- H+ [extracellular space] + Pyruvate [extracellular space] <=> H+ [cytosol] + Pyruvate [cytosol]. Pyruvate transport in via proton symport, no gene assigned.
- Acetate [extracellular space] + H+ [extracellular space] <=> Acetate [cytosol] + H+ [cytosol]. Acetate reversible transport via proton symport, no gene assigned.
- Adenine [extracellular space] + H+ [extracellular space] <=> Adenine [cytosol] + H+ [cytosol]. Adenine transport in via proton symport, no gene assigned.
- 2-Oxoglutarate [extracellular space] + H+ [extracellular space] <=> 2-Oxoglutarate [cytosol] + H+ [cytosol]. 2 oxoglutarate reversible transport via symport, no gene assigned.
- L-Alanine [extracellular space] + H+ [extracellular space] => L-Alanine [cytosol] + H+ [cytosol]. L alanine reversible transport via proton symport, encoded by LLMG_RS01925 or LLMG_RS01930.
- L-Arginine [extracellular space] + H+ [extracellular space] => L-Arginine [cytosol] + H+ [cytosol]. L arganine reversible transport via proton symport, no gene assigned.
- Citrate [extracellular space] + H+ [extracellular space] => Citrate [cytosol] + H+ [cytosol]. Citrate reversible transport via symport, no gene assigned. Closed in the default model.
- CO2 [extracellular space] <=> CO2 [cytosol]. CO2 transporter via diffusion, no gene assigned.
- L-Cysteine [extracellular space] + H+ [extracellular space] => L-Cysteine [cytosol] + H+ [cytosol]. L cysteine reversible transport via proton symport, no gene assigned.
- Ethanol [extracellular space] <=> Ethanol [cytosol]. Ethanol reversible transport, no gene assigned.
- 4-Aminobutanoate [extracellular space] + H+ [extracellular space] <=> 4-Aminobutanoate [cytosol] + H+ [cytosol]. 4 aminobutyrate reversible transport in via proton symport, no gene assigned.
- Glycolaldehyde [extracellular space] <=> Glycolaldehyde [cytosol]. Glycoaldehydye reversible transport, no gene assigned.
- Glycerol [extracellular space] => Glycerol [cytosol]. Glycerol transport via channel, encoded by LLMG_RS04450 or LLMG_RS05570 or LLMG_RS11665.
- Glycine [extracellular space] + H+ [extracellular space] => Glycine [cytosol] + H+ [cytosol]. Glycine reversible transport via proton symport, encoded by LLMG_RS01925 or LLMG_RS01930.
- Guanine [extracellular space] + H+ [extracellular space] => Guanine [cytosol] + H+ [cytosol]. Guanine reversible transport via proton symport, encoded by LLMG_RS09575.
- H2O [extracellular space] <=> H2O [cytosol]. H2O transport via diffusion, no gene assigned.
- H+ [extracellular space] + Hypoxanthine [extracellular space] => H+ [cytosol] + Hypoxanthine [cytosol]. Hypoxanthine reversible transport via proton symport, encoded by LLMG_RS09575.
- H+ [extracellular space] + Lactose [extracellular space] <=> H+ [cytosol] + Lactose [cytosol]. Lactose transport via proton symport, no gene assigned.
- H+ [extracellular space] + L-Lysine [extracellular space] <=> H+ [cytosol] + L-Lysine [cytosol]. L lysine reversible transport via proton symport, encoded by LLMG_RS12445 or LLMG_RS01980.
- H+ [extracellular space] + L-Lactate [extracellular space] <=> H+ [cytosol] + L-Lactate [cytosol]. L lactate reversible transport via proton symport, no gene assigned.
- H+ [extracellular space] + L-Methionine [extracellular space] => H+ [cytosol] + L-Methionine [cytosol]. L methionine reversible transport via proton symport, no gene assigned.
- Nicotinate [extracellular space] => Nicotinate [cytosol]. Nicotinic acid transport, no gene assigned.
- Ammonium [extracellular space] <=> Ammonium [cytosol]. Ammonia reversible transport, encoded by LLMG_RS04645.
- NMN [extracellular space] => NMN [cytosol]. NMN permease, encoded by LLMG_RS08645.
- O2 [extracellular space] => O2 [cytosol]. O2 transport  diffusion, no gene assigned. Closed in the default model.
- H+ [extracellular space] + Orotate [extracellular space] <=> H+ [cytosol] + Orotate [cytosol]. Orotic acid transport inout via proton symporter, no gene assigned.
- Phenylacetaldehyde [cytosol] <=> Phenylacetaldehyde [extracellular space]. Phenylacetaldehyde transport  extracellular, no gene assigned.
- H+ [extracellular space] + (R)-Pantothenate [extracellular space] <=> H+ [cytosol] + (R)-Pantothenate [cytosol]. Pantothenate reversible transport via proton symport, no gene assigned.
- H+ [extracellular space] + D-Ribose [extracellular space] => H+ [cytosol] + D-Ribose [cytosol]. Ribose transport in via proton symporter, no gene assigned.
- H+ [extracellular space] + Succinate [extracellular space] <=> H+ [cytosol] + Succinate [cytosol]. Succinate transport via proton symport, no gene assigned.

Genes: LLMG_RS01925, LLMG_RS01930, LLMG_RS04450, LLMG_RS05570, LLMG_RS11665, LLMG_RS09575, LLMG_RS12445, LLMG_RS01980, LLMG_RS04645, LLMG_RS08645

Subsystem: Transport, extracellular